Path2Models BMID000000141840: Streptomycin biosynthesis
Organism: Thermofilum pendens (strain Hrk 5)
6 reactions and 8 genes.
The model assigns no subsystems; reactions are grouped by the KEGG pathway of their KEGG reaction, so a group may be only a fragment of its pathway. Arrows are two-way because the pipeline did not curate directions.

reaction | equation | compartment | EC | gene rule | PMID
MNXR2720_i: ATP:D-glucose 6-phosphotransferase | H(+) + beta-D-glucose 6-phosphate(2-) + ADP ⇌ ATP + D-glucopyranose | intracellular | 2.7.1.1, 2.7.1.2 | TPEN_RS04640 | -
MNXR60386_i: 1D-myo-inositol-3-phosphate lyase (isomerizing) | beta-D-glucose 6-phosphate(2-) ⇌ 1D-myo-inositol 3-phosphate(2-) | intracellular | 5.5.1.4 | TPEN_RS08475 or MetaCyc_GHSG_1716_MONOMER | -
MNXR3546_i: 1D-myo-Inositol 3-phosphate phosphohydrolase | H2O + 1D-myo-inositol 3-phosphate(2-) ⇌ myo-inositol + phosphate | intracellular | 3.1.3.25 | TPEN_RS00995 | -
MNXR3109_i: myo-Inositol:NAD+ 2-oxidoreductase | H(+) + NADH(2-) + 2,4,6/3,5-pentahydroxycyclohexanone ⇌ myo-inositol + NAD(+) | intracellular | 1.1.1.18 | iolG | -
MNXR20325_i: dTDP-4-dehydro-6-deoxy-D-glucose 3,5-epimerase | dTDP-4-dehydro-6-deoxy-L-mannose(2-) ⇌ dTDP-4-dehydro-6-deoxy-alpha-D-glucose | intracellular | 5.1.3.13 | rfbC or MetaCyc_GHSG_1768_MONOMER | -
MNXR31449_i: dTTP:alpha-D-glucose-1-phosphate thymidylyltransferase | H(+) + diphosphate(3-) + dTDP-alpha-D-glucose ⇌ H(+) + dTTP(3-) + alpha-D-glucose 1-phosphate(2-) | intracellular | 2.7.7.24, 2.7.7.33 | TPEN_RS00430 | -

Genes: TPEN_RS04640, TPEN_RS00995, TPEN_RS08475, MetaCyc_GHSG_1716_MONOMER, rfbC, MetaCyc_GHSG_1768_MONOMER, TPEN_RS00430, iolG